Lysine biosynthesis in an organism or community that the file does not name
Subsystem of TBhypo3463_SEED_model (celawson87/reverseEcology), a genome-scale metabolic model of an organism or community that the file does not name. It holds 4 reactions and 3 genes.
The model file names no subsystems; reactions are grouped by the subsystem or pathway that their identifiers have in BiGG, VMH, KEGG or MetaCyc, so a group may be only a fragment of its pathway.

1. UDP-N-acetylmuramoyl-L-alanyl-D-glutamate:meso-2,6-, EC 6.3.2.13
   ATP + UDP-N-acetylmuramoyl-L-alanyl-D-glutamate + meso-2,6-Diaminopimelate → H+ + Phosphate + UDP-N-acetylmuramoyl-L-alanyl-D-gamma-glutamyl-meso-2-6-diaminopimelate + ADP  (cytosol_0)
   Genes: kb|g.261659.CDS.161

2. UDP-N-acetylmuramoyl-L-alanyl-D-glutamyl-meso-2,6-, EC 6.3.2.10
   ATP + UDP-N-acetylmuramoyl-L-alanyl-D-gamma-glutamyl-meso-2-6-diaminopimelate + Ala-Ala → H+ + Phosphate + ADP + UDP-N-acetylmuramoyl-L-alanyl-D-glutamyl-6-carboxy-L-lysyl-D-alanyl- D-alanine  (cytosol_0)
   Genes: kb|g.261659.CDS.162

3. N-Succinyl-L-2,6-diaminoheptanedioate:2-ocoglytarate, EC 2.6.1.17
   N-Succinyl-L-2,6-diaminopimelate + 2-Oxoglutarate ⇌ L-Glutamate + N-Succinyl-L-2-amino-6-oxopimelate  (cytosol_0)
   Genes: kb|g.261659.CDS.541

4. rxn03012, EC 3.5.99.-
   L-2-Amino-6-oxopimelate → H+ + H2O + tetrahydrodipicolinate  (cytosol_0)
   Genes: unknown gene